A KEGG organism pathway
Organism: Sphingomonas sp. NIC1 (Prokaryotes > Bacteria > Alphaproteobacteria > Sphingomonas)
Projected from a reference pathway through KEGG orthologs, so not all of it need apply to this organism.

Reactions:
- 2-Hydroxymuconate <=> gamma-Oxalocrotonate (R03966, EC 5.3.2.6). Catalysed by 4-oxalocrotonate tautomerase: A7E77_10375.
- 2-Hydroxy-5-methyl-cis,cis-muconate <=> 2-Oxo-5-methyl-cis-muconate (R05389, EC 5.3.2.6). Catalysed by 4-oxalocrotonate tautomerase: A7E77_10375.
- trans-Cinnamate => cis-3-(3-Carboxyethenyl)-3,5-cyclohexadiene-1,2-diol. trans-Cinnamate + Oxygen + NADH + H+ <=> cis-3-(3-Carboxyethenyl)-3,5-cyclohexadiene-1,2-diol + NAD+ (R06783, EC 1.14.12.19). Catalysed by 3-phenylpropionate/trans-cinnamate dioxygenase ferredoxin reductase component: A7E77_00450.
- trans-3-Hydroxycinnamate => trans-2,3-Dihydroxycinnamate. trans-3-Hydroxycinnamate + Oxygen + NADH + H+ <=> trans-2,3-Dihydroxycinnamate + H2O + NAD+ (R06787, EC 1.14.13.127). Catalysed by 3-(3-hydroxy-phenyl)propionate hydroxylase: A7E77_04555.
- 3-(3-Hydroxyphenyl)propanoic acid => 3-(2,3-Dihydroxyphenyl)propanoate. 3-(3-Hydroxyphenyl)propanoic acid + Oxygen + NADH + H+ <=> 3-(2,3-Dihydroxyphenyl)propanoate + H2O + NAD+ (R06786, EC 1.14.13.127). Catalysed by 3-(3-hydroxy-phenyl)propionate hydroxylase: A7E77_04555.
- Phenylpropanoate => cis-3-(Carboxy-ethyl)-3,5-cyclo-hexadiene-1,2-diol. Phenylpropanoate + Oxygen + NADH + H+ <=> cis-3-(Carboxy-ethyl)-3,5-cyclo-hexadiene-1,2-diol + NAD+ (R06782, EC 1.14.12.19). Catalysed by 3-phenylpropionate/trans-cinnamate dioxygenase ferredoxin reductase component: A7E77_00450.
- 1-Hydroxymethylnaphthalene => 1-Naphthaldehyde. 1-Hydroxymethylnaphthalene + NAD+ <=> 1-Naphthaldehyde + NADH + H+ (R06917, EC 1.1.1.1). Catalysed by S-(hydroxymethyl)glutathione dehydrogenase / alcohol dehydrogenase: A7E77_01325, A7E77_01665.
- (2-Naphthyl)methanol => 2-Naphthaldehyde. (2-Naphthyl)methanol + NAD+ <=> 2-Naphthaldehyde + NADH + H+ (R06927, EC 1.1.1.1). Catalysed by S-(hydroxymethyl)glutathione dehydrogenase / alcohol dehydrogenase: A7E77_01325, A7E77_01665.

This pathway is Degradation of aromatic compounds - Sphingomonas sp. NIC1.
KEGG pathway snj01220
Class: Pathway map
